One subsystem of Stanieria-Cyanosphaera (paromita98/RECONSTRUCTION-OF-GENOME-SCALE-METABOLIC-MODEL), a genome-scale metabolic model of Stanieria cyanosphaera: 5 reactions and 2 genes.

1. Glycerone phosphate phosphohydrolase (alkaline optimum), EC 3.1.3.2
   H2O + Glycerone-phosphate -> Phosphate + Glycerone  (cytosol)
   Genes: NC_019748_1_1778210_1780012 or NC_019748_1_3813854_3812973
   KEGG R01010; MetaNetX MNXR95764

2. thiamin monophosphate phosphohydrolase, EC 3.1.3.2
   H2O + Thiamine phosphate -> Phosphate + Thiamin  (cytosol)
   Genes: NC_019748_1_1778210_1780012 or NC_019748_1_3813854_3812973
   KEGG R02135; MetaNetX MNXR104823

3. 4-Nitrophenyl phosphate phosphohydrolase, EC 3.1.3.2
   H2O + 4-Nitrophenyl phosphate -> Phosphate + PNP  (cytosol)
   Genes: NC_019748_1_1778210_1780012 or NC_019748_1_3813854_3812973
   KEGG R03024; MetaNetX MNXR107896

4. 2-Amino-4-hydroxy-6-(erythro-1,2,3-trihydroxypropyl) dihydropteridine triphosphate phosphohydrolase (alkaline optimum), EC 3.1.3.2, 3.1.3.1
   3 H2O + 7,8-Dihydroneopterin 3'-triphosphate -> 3 Phosphate + 2 H+ + Dihydroneopterin  (cytosol)
   Genes: NC_019748_1_1778210_1780012 or NC_019748_1_3813854_3812973
   MetaNetX MNXR95665

5. alkaline phosphatase, EC 3.1.3.2, 3.1.3.1
   H2O + ethylphosphate -> Phosphate + Ethanol  (cytosol)
   Genes: NC_019748_1_1778210_1780012 or NC_019748_1_3813854_3812973

Subsystem: diethylphosphate degradation